Pantothenate and CoA biosynthesis - Aminobacter sp. NyZ550
KEGG pathway amio00770
Organism: Aminobacter sp. NyZ550 (Prokaryotes > Bacteria > Alphaproteobacteria > Aminobacter)
Projected from a reference pathway through KEGG orthologs, so not all of it need apply to this organism.
Only part of this genome's gene assignments is listed here.
Class: Metabolism > Metabolism of cofactors and vitamins

[Coenzyme A biosynthesis, pantothenate => CoA (module M00120, complete in this genome)]
1) Pantothenate => D-4'-Phosphopantothenate. ATP + Pantothenate <=> ADP + D-4'-Phosphopantothenate (R03018, EC 2.7.1.33). Catalysed by type I pantothenate kinase: coaA (N7E70_003630).
2) D-4'-Phosphopantothenate => (R)-4'-Phosphopantothenoyl-L-cysteine. Reaction R04230 or R04231.
3) (R)-4'-Phosphopantothenoyl-L-cysteine => Pantetheine 4'-phosphate. Reaction R03269.
4) Pantetheine 4'-phosphate <=> Dephospho-CoA. ATP + Pantetheine 4'-phosphate <=> Diphosphate + Dephospho-CoA (R03035, EC 2.7.7.3). Catalysed by pantetheine-phosphate adenylyltransferase: coaD (N7E70_018430).
5) Dephospho-CoA => CoA. ATP + Dephospho-CoA <=> ADP + CoA (R00130, EC 2.7.1.24). Catalysed by dephospho-CoA kinase: coaE (N7E70_003735).

[Further reactions]
  3-Methyl-2-oxobutanoic acid => 2-Dehydropantoate. 5,10-Methylenetetrahydrofolate + 3-Methyl-2-oxobutanoic acid + H2O <=> Tetrahydrofolate + 2-Dehydropantoate (R01226, EC 2.1.2.11). Catalysed by 3-methyl-2-oxobutanoate hydroxymethyltransferase: panB (N7E70_030045).
  (R)-Pantoate + beta-Alanine => Pantothenate. ATP + (R)-Pantoate + beta-Alanine <=> AMP + Diphosphate + Pantothenate (R02473, EC 6.3.2.1). Catalysed by pantoate--beta-alanine ligase: panC (N7E70_015655), panC (N7E70_030040).
  Pantetheine 4'-phosphate <=> Dephospho-CoA. Dephospho-CoA + H2O <=> Pantetheine 4'-phosphate + AMP (R03036, EC 3.6.1.9). Catalysed by nucleoside triphosphate diphosphatase: mazG (N7E70_018625).
  CoA + Apo-[acyl-carrier protein] => Acyl-carrier protein + Adenosine 3',5'-bisphosphate. CoA + Apo-[acyl-carrier protein] <=> Adenosine 3',5'-bisphosphate + Acyl-carrier protein (R01625, EC 2.7.8.7). Catalysed by holo-[acyl-carrier protein] synthase: acpS (N7E70_023055).
  Pyruvate => (S)-2-Acetolactate. (S)-2-Acetolactate + CO2 <=> 2 Pyruvate (R00226, EC 2.2.1.6). Catalysed by acetolactate synthase I/II/III large subunit: N7E70_003170; acetolactate synthase I/III small subunit: ilvN (N7E70_013505).
  (S)-2-Acetolactate => (R)-2,3-Dihydroxy-3-methylbutanoate. (R)-2,3-Dihydroxy-3-methylbutanoate + NADP+ <=> (S)-2-Acetolactate + NADPH + H+ (R04439, EC 1.1.1.86). Catalysed by ketol-acid reductoisomerase: ilvC (N7E70_013615).
  (R)-2,3-Dihydroxy-3-methylbutanoate => 3-Methyl-2-oxobutanoic acid. (R)-2,3-Dihydroxy-3-methylbutanoate <=> 3-Methyl-2-oxobutanoic acid + H2O (R04441, EC 4.2.1.9). Catalysed by dihydroxy-acid dehydratase: ilvD (N7E70_002555).
  5,6-Dihydrouracil <=> Uracil. 5,6-Dihydrouracil + NAD+ <=> Uracil + NADH + H+ (R00977, EC 1.3.1.1). Catalysed by dihydropyrimidine dehydrogenase (NAD+) subunit PreA: preA (N7E70_012880).
  5,6-Dihydrouracil => 3-Ureidopropionate. 5,6-Dihydrouracil + H2O <=> 3-Ureidopropionate (R02269, EC 3.5.2.2). Catalysed by dihydropyrimidinase: hydA (N7E70_012935).
  Pantetheine => Pantetheine 4'-phosphate. ATP + Pantetheine <=> ADP + Pantetheine 4'-phosphate (R02971, EC 2.7.1.33). Catalysed by type I pantothenate kinase: coaA.
  N-((R)-Pantothenoyl)-L-cysteine => (R)-4'-Phosphopantothenoyl-L-cysteine. ATP + N-((R)-Pantothenoyl)-L-cysteine <=> ADP + (R)-4'-Phosphopantothenoyl-L-cysteine (R04391, EC 2.7.1.33). Catalysed by type I pantothenate kinase: coaA.

[Modules complete in this genome]
  Valine/isoleucine biosynthesis, pyruvate => valine / 2-oxobutanoate => isoleucine (M00019)
  Pyrimidine degradation, uracil => beta-alanine, thymine => 3-aminoisobutanoate (M00046)
  Pantothenate biosynthesis, valine/L-aspartate => pantothenate (M00119)
  Coenzyme A biosynthesis, pantothenate => CoA (M00120)
